One subsystem of 230_or_mb1_mdr_rdr_dp_mb2_lib_bz_fix (JorgeAEP/JorgeEspejel_MasterThesis), a genome-scale metabolic model of an organism or community that the file does not name: 4 reactions and 4 genes.
The model file names no subsystems; reactions are grouped by the subsystem or pathway that their identifiers have in BiGG, VMH, KEGG or MetaCyc, so a group may be only a fragment of its pathway.

1. CHOLD3
   Choline + NADP+ -> Betaine aldehyde + H+ + NADPH  (cytosol)

2. Betaine-aldehyde dehydrogenase, EC 1.2.1.8
   Betaine aldehyde + H2O + NAD+ -> Glycine betaine + 2 H+ + NADH  (cytosol)
   Genes: OLAFBI_03262
   Rhea 15305, 15306; KEGG R02565; MetaNetX MNXR96237

3. Glycine-cleavage complex, EC 1.4.4.2
   Glycine + H+ + Lipoylprotein -> S Aminomethyldihydrolipoylprotein + CO2  (cytosol)
   Genes: OLAFBI_00210 or OLAFBI_04731
   KEGG R03425; MetaNetX MNXR100067

4. 2-Oxobutanoate dehydrogenase, cytosolic
   2-Oxobutanoate + CoA + NAD+ -> CO2 + NADH + Propanoyl-CoA  (cytosol)
   Genes: OLAFBI_00209
   Rhea 33223, 33224; MetaNetX MNXR102133

Genes: OLAFBI_03262, OLAFBI_00210, OLAFBI_04731, OLAFBI_00209

Subsystem: Glycine, serine and threonine metabolism